Terpenoid backbone biosynthesis in Streptococcus pneumoniae GA44378
Subsystem of AGORA2 Streptococcus pneumoniae GA44378, a genome-scale metabolic model of Streptococcus pneumoniae GA44378, version 2.01. It holds 9 reactions and 1 gene.

reaction | equation | compartment | EC | gene rule | PMID
DXPS: 1-deoxy-D-xylulose 5-phosphate synthase | Glyceraldehyde 3-phosphate + H+ + Pyruvate -> CO2 + 1-deoxy-D-xylulose 5-phosphate | cytosol | 4.1.3.37 | - | -
DXPRIi: 1-deoxy-D-xylulose reductoisomerase | 1-deoxy-D-xylulose 5-phosphate + H+ + NADPH -> 2-C-methyl-D-erythritol 4-phosphate + NADP+ | cytosol | 1.1.1.267 | - | -
MEPCT: 2-C-methyl-D-erythritol 4-phosphate cytidylyltransferase | 2-C-methyl-D-erythritol 4-phosphate + CTP + H+ -> 4-(cytidine 5-diphospho)-2-C-methyl-D-erythritol + Diphosphate | cytosol | 2.7.7.60 | SPAR82_RS08995 | -
CDPMEK: 4-(cytidine 5-diphospho)-2-C-methyl-D-erythritol kinase | 4-(cytidine 5-diphospho)-2-C-methyl-D-erythritol + ATP -> 2-phospho-4-(cytidine 5-diphospho)-2-C-methyl-D-erythritol + ADP + H+ | cytosol | 2.7.1.148 | - | -
MECDPS: 2-C-methyl-D-erythritol 2,4-cyclodiphosphate synthase | 2-phospho-4-(cytidine 5-diphospho)-2-C-methyl-D-erythritol -> 2-C-methyl-D-erythritol 2,4-cyclodiphosphate + CMP | cytosol | 4.6.1.12 | - | -
MECDPDH2: 2C-methyl-D-erythritol 2,4 cyclodiphosphate dehydratase | 2-C-methyl-D-erythritol 2,4-cyclodiphosphate + NADH -> 1-hydroxy-2-methyl-2-(E)-butenyl 4-diphosphate + H2O + NAD+ | cytosol | 1.17.7.1 | - | -
DMPPS: 1-hydroxy-2-methyl-2-(E)-butenyl 4-diphosphate reductase (dmpp) | 1-hydroxy-2-methyl-2-(E)-butenyl 4-diphosphate + H+ + NADH -> Dimethylallyl diphosphate + H2O + NAD+ | cytosol | 1.17.1.2 | - | -
PREN: prenyl transferase | Farnesyl diphosphate + 4 Isopentenyl diphosphate -> all-trans-Heptaprenyl diphosphate + 4 Diphosphate | cytosol | 2.5.1.30 | - | -
HETT: all-trans-Heptaprenyltransferase | all-trans-Heptaprenyl diphosphate + Isopentenyl diphosphate -> all-trans-Octaprenyl diphosphate + Diphosphate | cytosol | 2.5.1.90 | - | -